BiGGr 562_16372: Purine and Pyrimidine Biosynthesis
Organism: Escherichia coli (genome 562.16372)
26 reactions and 21 genes.
The model file names no subsystems; reactions are grouped by the subsystem or pathway that their identifiers have in BiGG, VMH, KEGG or MetaCyc, so a group may be only a fragment of its pathway.

reaction | equation | compartment | EC | gene rule | PMID
dihydroorotase | (S)-dihydroorotate + H2O <=> N-carbamoyl-L-aspartate(2-) + hydron | cytosol | 3.5.2.3 | GLMKKJFH_01067 | -
orotidine-5'-phosphate decarboxylase | hydron + orotidine 5'-phosphate(3-) => CO2 + uridine 5'-monophosphate(2-) | cytosol | 4.1.1.23 | GLMKKJFH_01272 | -
GMP reductase | guanosine 5'-monophosphate(2-) + 2 hydron + NADPH(4-) => IMP(2-) + NADP(3-) + ammonium | cytosol | 1.7.1.7 | GLMKKJFH_00102 | -
IMP cyclohydrolase | H2O + IMP(2-) <=> 5-formamido-1-(5-phospho-D-ribosyl)imidazole-4-carboxamide(2-) | cytosol | 2.1.2.3, 3.5.4.10 | GLMKKJFH_03934 | -
phosphoribosylaminoimidazolecarboxamide formyltransferase | (6R)-10-formyltetrahydrofolate(2-) + 5-amino-1-(5-phospho-D-ribosyl)imidazole-4-carboxamide(2-) <=> 5-formamido-1-(5-phospho-D-ribosyl)imidazole-4-carboxamide(2-) + (6S)-5,6,7,8-tetrahydrofolate(2-) | cytosol | 2.1.2.3 | GLMKKJFH_03934 | -
phosphoribosylglycinamide formyltransferase | (6R)-10-formyltetrahydrofolate(2-) + N(1)-(5-phospho-beta-D-ribosyl)glycinamide(1-) <=> N(2)-formyl-N(1)-(5-phospho-beta-D-ribosyl)glycinamide(2-) + hydron + (6S)-5,6,7,8-tetrahydrofolate(2-) | cytosol | 2.1.2.2 | GLMKKJFH_02384 | -
phosphoribosylformylglycinamidine synthase | ATP(4-) + N(2)-formyl-N(1)-(5-phospho-beta-D-ribosyl)glycinamide(2-) + L-glutamine + H2O => ADP(3-) + 2-formamido-N(1)-(5-O-phosphonato-beta-D-ribosyl)acetamidine + L-glutamate(1-) + hydron + phosphate | cytosol | 6.3.5.3 | GLMKKJFH_02444 | -
phosphoribosylglycinamide synthase | ATP(4-) + glycine + 5-phospho-beta-D-ribosylaminium(1-) <=> ADP(3-) + N(1)-(5-phospho-beta-D-ribosyl)glycinamide(1-) + hydron + phosphate | cytosol | 6.3.4.13 | GLMKKJFH_03933 | -
GAR transformylase-T | ATP(4-) + formate + N(1)-(5-phospho-beta-D-ribosyl)glycinamide(1-) => ADP(3-) + N(2)-formyl-N(1)-(5-phospho-beta-D-ribosyl)glycinamide(2-) + hydron + phosphate | cytosol | 2.1.2, 2.1.2.- | GLMKKJFH_01821 | -
IMP dehydrogenase | H2O + IMP(2-) + NAD(1-) => hydron + NADH(2-) + 5'-xanthylate(2-) | cytosol | 1.1.1.205 | GLMKKJFH_02393 | -
GMP synthase | ATP(4-) + L-glutamine + H2O + 5'-xanthylate(2-) => adenosine 5'-monophosphate(2-) + L-glutamate(1-) + guanosine 5'-monophosphate(2-) + 2 hydron + diphosphate(3-) | cytosol | 6.3.5.2 | GLMKKJFH_02392 | -
adenylsuccinate lyase | N(6)-(1,2-dicarboxylatoethyl)-AMP(4-) <=> adenosine 5'-monophosphate(2-) + fumarate(2-) | cytosol | 4.3.2.2 | GLMKKJFH_01138 | -
adenylosuccinate lyase | SAICAR(4-) <=> 5-amino-1-(5-phospho-D-ribosyl)imidazole-4-carboxamide(2-) + fumarate(2-) | cytosol | 4.3.2.2 | GLMKKJFH_01138 | -
Fumarate dependent DHORD | (S)-dihydroorotate + fumarate(2-) => orotate + succinate(2-) | cytosol | 1.3.98.1 | - | -
orotate phosphoribosyltransferase | orotidine 5'-phosphate(3-) + diphosphate(3-) <=> orotate + 5-O-phosphonato-alpha-D-ribofuranosyl diphosphate(5-) | cytosol | 2.4.2.10 | GLMKKJFH_03531 | -
glutamine phosphoribosyldiphosphate amidotransferase | L-glutamine + H2O + 5-O-phosphonato-alpha-D-ribofuranosyl diphosphate(5-) => L-glutamate(1-) + diphosphate(3-) + 5-phospho-beta-D-ribosylaminium(1-) | cytosol | 2.4.2.14 | GLMKKJFH_02220 | -
GMP synthase | ATP(4-) + ammonium + 5'-xanthylate(2-) => adenosine 5'-monophosphate(2-) + guanosine 5'-monophosphate(2-) + 2 hydron + diphosphate(3-) | cytosol | 6.3.5.2 | GLMKKJFH_02392 | -
adenylosuccinate synthase | L-aspartate(1-) + GTP(4-) + IMP(2-) => N(6)-(1,2-dicarboxylatoethyl)-AMP(4-) + GDP(3-) + 2 hydron + phosphate | cytosol | 6.3.4.4 | GLMKKJFH_04114 | -
dihydroorotic acid (menaquinone-8) | (S)-dihydroorotate + menaquinone-8 => menaquinol-8 + orotate | cytosol | - | GLMKKJFH_00956 | -
phosphoribosylaminoimidazole carboxylase (mutase rxn) | 5-amino-1-(5-phosphonato-D-ribosyl)imidazole-4-carboxylate <=> 5-carboxylatoamino-1-(5-O-phosphonato-D-ribosyl)imidazole(3-) | cytosol | 5.4.99.18 | GLMKKJFH_00482 | -
dihydoorotic acid dehydrogenase (quinone8) | (S)-dihydroorotate + ubiquinone-8 => orotate + ubiquinol-8 | cytosol | - | GLMKKJFH_00956 | -
CTP synthase (glutamine) | ATP(4-) + L-glutamine + H2O + UTP(4-) => ADP(3-) + CTP(4-) + L-glutamate(1-) + 2 hydron + phosphate | cytosol | 6.3.4.2 | GLMKKJFH_02642 | -
phosphoribosylaminoimidazolesuccinocarboxamide synthase | 5-amino-1-(5-phosphonato-D-ribosyl)imidazole-4-carboxylate + L-aspartate(1-) + ATP(4-) => SAICAR(4-) + ADP(3-) + hydron + phosphate | cytosol | 6.3.2.6 | GLMKKJFH_02358 | -
yUMP synthetase | D-ribofuranose 5-phosphate(2-) + uracil <=> H2O + pseudouridine 5'-phosphate(2-) | cytosol | - | GLMKKJFH_02075 | -
pseudouridine kinase | ATP(4-) + pseudouridine => ADP(3-) + hydron + pseudouridine 5'-phosphate(2-) | cytosol | - | GLMKKJFH_02076 | -
Purine Nucleoside Phorphoramidase | N(epsilon)-(5'-guanylyl)-N(alpha)-acetyl-L-lysine methyl ester(1-) + H2O => guanosine 5'-monophosphate(2-) + N(alpha)-acetyl-L-lysine methyl ester(1+) | cytosol | - | GLMKKJFH_01107 | -